Nucleotide sugar metabolism in Yersinia enterocolitica subsp palearctica 105 5Rr
Subsystem of AGORA2 Yersinia enterocolitica subsp palearctica 105 5Rr, a genome-scale metabolic model of Yersinia enterocolitica subsp palearctica 105 5Rr, version 2.01. It holds 6 reactions and 11 genes.

reaction | equation | compartment | EC | gene rule | PMID
GTP:alpha-D-glucose-1-phosphate guanylyltransferase | D-Glucose 1-phosphate + GTP + H+ -> GDP-glucose + Diphosphate | cytosol | - | YE105_RS13575 or WP_005159941.1 | -
CDP-3,6-dideoxy-D-glucose 2-epimerase | CDP-3,6-dideoxy-D-glucose <-> CDP-3,6-dideoxy-D-mannose | cytosol | - | YE105_RS00920 or WP_005162608.1 | -
ADP:glucose-1-phosphate adenylyltransferase | ADP + D-Glucose 1-phosphate + H+ <-> ADP alpha-D-glucoside(2-) + phosphate | cytosol | - | WP_020282626.1 | -
Glucose-1-Phosphate Thymidylyltransferase | dTTP + D-Glucose 1-phosphate + H+ -> dTDP-glucose(2-) + Diphosphate | cytosol | 2.7.7.24 | YE105_RS00935 or WP_005162595.1 | -
DTDPglucose 4, 6-Dehydratase | dTDP-glucose(2-) -> dTDP-4-dehydro-6-deoxy-alpha-D-glucose(2-) + H2O | cytosol | 4.2.1.46 | WP_013649040.1 or YE105_RS00930 | -
ATP:D-ribose-5-phosphate 1-phosphotransferase | ATP + alpha-D-Ribose 5-phosphate <-> ADP + H+ + D-Ribose 1,5-bisphosphate | cytosol | - | YE105_RS12040 or WP_005169307.1 | -